Caenorhabditis_elegans_metabolic_network_model_iCEL1273 (ImNotaGit/MTA): Lysine degradation
Organism: Caenorhabditis elegans
6 reactions and 7 genes.

1. N6-(L-1,3-Dicarboxypropyl)-L-lysine:NADP+ oxidoreductase (L-lysine-forming)
   2-Oxoglutarate + H+ + L-Lysine + Nicotinamide adenine dinucleotide phosphate - reduced <=> H2O + Nicotinamide adenine dinucleotide phosphate + L-Saccharopine  (mitochondria)
   Genes: aass-1 [R02D3.1]

2. N6-(L-1,3-Dicarboxypropyl)-L-lysine:NAD+ oxidoreductase
   H2O + Nicotinamide adenine dinucleotide + L-Saccharopine <=> L-2-Aminoadipate 6-semialdehyde + L-Glutamate + H+ + Nicotinamide adenine dinucleotide - reduced  (mitochondria)
   Genes: aass-1 [R02D3.1]

3. L-2-aminoadipate:2-oxoglutarate aminotransferase
   L-2-Aminoadipate + 2-Oxoglutarate <=> 2-Oxoadipate + L-Glutamate  (mitochondria)
   Genes: TBD

4. 2-Oxoadipate:lipoamde 2-oxidoreductase(decarboxylating and acceptor-succinylating); Glutaryl-CoA:dihydrolipoamide S-succinyltransferase; Enzyme N6-(dihydrolipoyl)lysine + NAD+ = Enzyme N6-(lipoyl)lysine + NADH + H+
   2-Oxoadipate + Coenzyme A + Nicotinamide adenine dinucleotide => CO2 + Glutaryl-CoA + Nicotinamide adenine dinucleotide - reduced  (mitochondria)
   Genes: (ogdh-1 and ogdh-2 [ZK836.2]) and dlst-1 and dld-1

5. L-2-Aminoadipate-6-semialdehyde:NAD+ 6-oxidoreductase
   L-2-Aminoadipate 6-semialdehyde + H2O + Nicotinamide adenine dinucleotide => L-2-Aminoadipate + 2 H+ + Nicotinamide adenine dinucleotide - reduced  (mitochondria)
   Genes: alh-9

6. L-2-Aminoadipate-6-semialdehyde:NADP+ 6-oxidoreductase
   L-2-Aminoadipate 6-semialdehyde + H2O + Nicotinamide adenine dinucleotide phosphate => L-2-Aminoadipate + 2 H+ + Nicotinamide adenine dinucleotide phosphate - reduced  (mitochondria)
   Genes: alh-9